iYL1228 strain model KP9724: Citric Acid Cycle
Organism: Klebsiella pneumoniae strain KP9724
12 reactions and 18 genes.

1. Fumarate reductase, EC 1.3.99.1
   2-Demethylmenaquinol 8 + Fumarate => 2-Demethylmenaquinone 8 + Succinate  (cytosol)
   Genes: frdB and frdD and frdC and frdA

2. Succinyl-CoA synthetase (ADP-forming), EC 6.2.1.5
   ATP C10H12N5O13P3 + CoA + Succinate <=> ADP C10H12N5O10P2 + Phosphate + Succinyl-CoA  (cytosol)
   Genes: sucC and sucD

3. Fumarase, EC 4.2.1.2
   Fumarate + H2O <=> L-Malate  (cytosol)
   Genes: fumA or fumC

4. Malate dehydrogenase, EC 1.1.1.299, 1.1.1.37
   L-Malate + NAD+ <=> H+ + NADH + Oxaloacetate  (cytosol)
   Genes: mdh

5. Citrate synthase, EC 2.3.3.1, 2.3.3.16, 2.3.3.3
   Acetyl-CoA + H2O + Oxaloacetate => Citrate + CoA + H+  (cytosol)
   Genes: gltA

6. Aconitase (half-reaction A, Citrate hydro-lyase), EC 4.2.1.3
   Citrate <=> Cis-Aconitate + H2O  (cytosol)
   Genes: acnB or acnA

7. Aconitase (half-reaction B, Isocitrate hydro-lyase), EC 4.2.1.3
   Cis-Aconitate + H2O <=> Isocitrate  (cytosol)
   Genes: acnB or acnA

8. Isocitrate dehydrogenase (NADP), EC 1.1.1.42
   Isocitrate + NADP+ <=> 2-Oxoglutarate + CO2 + NADPH  (cytosol)
   Genes: icdA

9. Citrate lyase, EC 4.1.3.6
   Citrate => Acetate + Oxaloacetate  (cytosol)
   Genes: KPN_00056 and citF2 and citD2 and citE2

10. Malate dehydrogenase (ubiquinone 8 as acceptor)
   L-Malate + Ubiquinone-8 => Oxaloacetate + Ubiquinol-8  (cytosol)
   Genes: mqo

11. Malate dehydrogenase (menaquinone 8 as acceptor)
   L-Malate + Menaquinone 8 => Menaquinol 8 + Oxaloacetate  (cytosol)
   Genes: mqo

12. Fumarate reductase
   Fumarate + Menaquinol 8 => Menaquinone 8 + Succinate  (cytosol)
   Genes: frdB and frdC and frdD and frdA

Genes: acnB, acnA, KPN_00056, citF2, citD2, citE2, gltA, frdB, frdC, frdD, frdA, fumA, fumC, icdA, mdh, mqo, sucC, sucD